Model Exported from COBRA Toolbox (computer-aided-biotech/iMN22HE): Transport, extracellular
Organism: an organism or community that the file does not name
52 reactions and 6 genes.
The model file names no subsystems; reactions are grouped by the subsystem or pathway that their identifiers have in BiGG, VMH, KEGG or MetaCyc, so a group may be only a fragment of its pathway.

1. N-Acetyl-L-Glutamate transport
   N-Acetyl-L-glutamate [cytosol] => N-Acetyl-L-glutamate [extracellular or extracellular ]

2. Alanine Sodium symporter
   L-Alanine [extracellular or extracellular ] + Sodium [extracellular or extracellular ] <=> L-Alanine [cytosol] + Sodium [cytosol]

3. biotin transport (ABC)
   ATP [cytosol] + Biotin [extracellular or extracellular ] + H2O [cytosol] => ADP [cytosol] + Biotin [cytosol] + H+ [cytosol] + Phosphate [cytosol]

4. Biotin uptake
   Biotin [extracellular or extracellular ] + H+ [extracellular or extracellular ] <=> Biotin [cytosol] + H+ [cytosol]

5. Cob 1 alamin transport via ABC system, EC 3.6.3.33
   ATP [cytosol] + Cob(I)alamin [extracellular or extracellular ] + H2O [cytosol] => ADP [cytosol] + Cob(I)alamin [cytosol] + H+ [cytosol] + Phosphate [cytosol]

6. CO2 transporter via diffusion
   CO2 [extracellular or extracellular ] <=> CO2 [cytosol]

7. CO transporter via diffusion
   Carbon monoxide [cytosol] => Carbon monoxide [extracellular or extracellular ]

8. L cysteine reversible transport via proton symport
   L-Cysteine [extracellular or extracellular ] + H+ [extracellular or extracellular ] <=> L-Cysteine [cytosol] + H+ [cytosol]

9. Cobalt transport via ABC system
   ATP [cytosol] + Co2+ [extracellular or extracellular ] + H2O [cytosol] => ADP [cytosol] + Co2+ [cytosol] + H+ [cytosol] + Phosphate [cytosol]

10. Deoxyadenosine transport
   Deoxyadenosine [cytosol] => Deoxyadenosine [extracellular or extracellular ]

11. Formate transporter
   Formate [cytosol] <=> Formate [extracellular or extracellular ]

12. Glycoaldehydye reversible transport
   Glycolaldehyde [extracellular or extracellular ] <=> Glycolaldehyde [cytosol]

13. glycerol transport via channel
   Glycerol [cytosol] <=> Glycerol [extracellular or extracellular ]

14. glycine reversible transport via sodium symport
   Glycine [extracellular or extracellular ] + Sodium [extracellular or extracellular ] <=> Glycine [cytosol] + Sodium [cytosol]

15. H2O transport via diffusion
   H2O [extracellular or extracellular ] <=> H2O [cytosol]

16. h2s transport diffusion
   Hydrogen sulfide [extracellular or extracellular ] <=> Hydrogen sulfide [cytosol]

17. Nicotinic acid uptake
   Nicotinate [extracellular or extracellular ] => Nicotinate [cytosol]

18. sodium proton antiporter HNA is 11
   H+ [extracellular or extracellular ] + Sodium [cytosol] <=> H+ [cytosol] + Sodium [extracellular or extracellular ]
   Genes: G_ANME2D_RS11515 [ANME2D_RS11515] and G_ANME2D_RS11520 [ANME2D_RS11520] and G_ANME2D_RS11525 [ANME2D_RS11525] and G_ANME2D_RS11490 [ANME2D_RS11490] and G_ANME2D_RS11495 [ANME2D_RS11495] and G_ANME2D_RS11500 [ANME2D_RS11500]

19. ammonia  transport
   Ammonium [cytosol] => Ammonium [extracellular or extracellular ]

20. Pantothenate reversible transport via proton symport
   H+ [extracellular or extracellular ] + (R)-Pantothenate [extracellular or extracellular ] <=> H+ [cytosol] + (R)-Pantothenate [cytosol]

21. propionate transport
   Propionate (n-C3:0) [extracellular or extracellular ] <=> Propionate (n-C3:0) [cytosol]

22. Sodium-Proline symporter
   Sodium [extracellular or extracellular ] + L-Proline [extracellular or extracellular ] => Sodium [cytosol] + L-Proline [cytosol]

23. pyruvate transport in via proton symport
   H+ [extracellular or extracellular ] + Pyruvate [extracellular or extracellular ] => H+ [cytosol] + Pyruvate [cytosol]

24. Urea transport via facilitate diffusion
   Urea [extracellular or extracellular ] <=> Urea [cytosol]

25. HK gastricnon gastric P ATPase and ABC ATPase, EC 3.6.3.10, 3.6.3.12
   ATP [cytosol] + H2O [cytosol] + potassium [extracellular or extracellular ] => ADP [cytosol] + H+ [extracellular or extracellular ] + potassium [cytosol] + Phosphate [cytosol]

26. K+-Cl- cotransport
   Chloride [cytosol] + potassium [cytosol] <=> Chloride [extracellular or extracellular ] + potassium [extracellular or extracellular ]

27. Na+-Cl- cotransport
   Chloride [extracellular or extracellular ] + Sodium [extracellular or extracellular ] => Chloride [cytosol] + Sodium [cytosol]

28. potassium reversible transport via proton symport
   H+ [extracellular or extracellular ] + potassium [extracellular or extracellular ] <=> H+ [cytosol] + potassium [cytosol]

Boundary reactions, extracellular or extracellular , leaves the system: 4-Hydroxyphenylacetate; Acetaldehyde; N-Acetyl-L-glutamate; L-Alanine; Carbon monoxide; L-Cysteine; Deoxycytidine; Deoxyuridine; Formate; Glycolaldehyde; Glycerol; L-Isoleucine; Indole-3-acetate; L-Lysine; Nicotinate; Ammonium; protoheme; Pyruvate; Urea; Uridine.

Boundary reactions, extracellular or extracellular , both ways: CO2; Ethanol; Fe2+; H2O.